AGORA2 Escherichia coli P0304777 3: Others
Organism: Escherichia coli P0304777 3
4 reactions and 4 genes.

1. Carnityl-CoA dehydratse, EC 4.2.1.149
   L-Carnitinyl-CoA ⇌ crotonobetainyl-CoA + H2O  (cytosol)
   Genes: ECP03047773_RS22060

2. 2,3-dihydroxybenzoate adenylate synthase, EC 2.7.7.58
   2,3-Dihydroxybenzoate + ATP + H+ → (2,3-Dihydroxybenzoyl)adenylate + Diphosphate  (cytosol)
   Genes: ECP03047773_RS19575

3. NADPH protein-disulfide oxidoreductase
   NADP+ + Protein dithiol ⇌ H+ + NADPH + Protein disulfide  (cytosol)
   Genes: ECP03047773_RS01530

4. Peptide-methionine thioredoxin-disulfide S-oxidoreductase
   H2O + Peptide-L-methionine + Oxidized thioredoxin ⇌ Peptide-L-methionine (R)-S-oxide + Reduced thioredoxin  (cytosol)
   Genes: ECP03047773_RS13560